Phospholipid Biosynthesis CL(16:0/18:1(9Z)/19:0cycw7/16:0) (SMP0121706, PW123014)

Organism: Pseudomonas aeruginosa
Category: Metabolic
Propagated by homology from PW001379

Summary
Phospholipids are membrane components in P. aeruginosa. All phospholipids contain sn-glycerol-3-phosphate esterified with fatty acids at the sn-1 and sn-2 positions. The reaction starts from a glycerone phosphate (dihydroxyacetone phosphate) produced in glycolysis. The glycerone phosphate is transformed into an sn-glycerol 3-phosphate (glycerol 3 phosphate) by NADPH-driven glycerol-3-phosphate dehydrogenase. sn-Glycerol 3-phosphate is transformed to a 1-acyl-sn-glycerol 3-phosphate (lysophosphatidic acid). This can be achieved by an sn-glycerol-3-phosphate acyltransferase that interacts either with a long-chain acyl-CoA or with an acyl-[acp]. The 1-acyl-sn-glycerol 3-phosphate is transformed into a 1,2-diacyl-sn-glycerol 3-phosphate (phosphatidic acid) through a 1-acylglycerol-3-phosphate O-acyltransferase. This compound is then converted into a CPD-diacylglycerol through a CTP phosphatidate cytididyltransferase. CPD-diacylglycerol can be transformed either into an L-1-phosphatidylserine or an L-1-phosphatidylglycerol-phosphate through a phosphatidylserine synthase or a phosphatidylglycerophosphate synthase, respectively. The L-1-phosphatidylserine transforms into L-1-phosphatidylethanolamine through a phosphatidylserine decarboxylase. On the other hand, L-1-phosphatidylglycerol-phosphate gets transformed into an L-1-phosphatidyl-glycerol through a phosphatidylglycerophosphatase. These 2 products combine to produce a cardiolipin and an ethanolamine. The L-1 phosphatidyl-glycerol can also interact with cardiolipin synthase resulting in a glycerol and a cardiolipin.

Reactions
1. Dihydroxyacetone phosphate + Hydrogen Ion + NADPH => NADP + Glycerol 3-phosphate; catalysed by glycerol-3-phosphate dehydrogenase (aerobic); EC 1.1.1.94
2. CDP-DG(19:0cycw7/16:0) + Glycerol 3-phosphate => Cytidine monophosphate + Hydrogen Ion + PGP(19:0cycw7/16:0); EC 2.7.8.5
3. Water + PGP(19:0cycw7/16:0) => PG(19:0cycw7/16:0) + Phosphate; catalysed by phosphatidylglycerophosphatase
4. PG(19:0cycw7/16:0) + PG(16:0/18:1(9Z)) => Glycerol + CL(16:0/18:1(9Z)/19:0cycw7/16:0); catalysed by cardiolipin synthase (clsA); EC 2.7.8.-
5. acyl-[acp] + Glycerol 3-phosphate => a holo-[acyl-carrier protein] + LPA(16:0/0:0); catalysed by Glycerol-3-phosphate acyltransferase (plsB); EC 2.3.1.15
6. LPA(16:0/0:0) + acyl-[acp] => PA(16:0/18:1(9Z)) + a holo-[acyl-carrier protein]; EC 2.3.1.51
7. PA(16:0/18:1(9Z)) + Cytidine triphosphate + Hydrogen Ion => CDP-DG(16:0/18:1(9Z)) + Pyrophosphate
8. CDP-DG(16:0/18:1(9Z)) + L-Serine => Cytidine monophosphate + PS(16:0/18:1(9Z)) + Hydrogen Ion
9. PS(16:0/18:1(9Z)) + Hydrogen Ion => Carbon dioxide + PE(16:0/18:1(9Z)); catalysed by Phosphatidylserine decarboxylase proenzyme (psd)
10. PG(19:0cycw7/16:0) + PE(16:0/18:1(9Z)) => Ethanolamine + CL(16:0/18:1(9Z)/19:0cycw7/16:0)
11. Oleoyl-CoA + LPA(16:0/0:0) => Coenzyme A + PA(16:0/18:1(9Z))
12. Palmityl-CoA + Glycerol 3-phosphate => Coenzyme A + LPA(16:0/0:0); catalysed by Glycerol-3-phosphate acyltransferase (plsB)

Linked pathways
Glycolysis and Pyruvate Dehydrogenase (SMP0000807) via Dihydroxyacetone phosphate

Proteins
Cardiolipin synthase A (clsA, B7V5T6); acyl-[acp]; Phosphatidylserine decarboxylase proenzyme (psd, A6VD70); Glycerol-3-phosphate acyltransferase (plsB, B7V2U0)

Metabolites
CDP-DG(16:0/18:1(9Z)); CDP-DG(19:0cycw7/16:0); CL(16:0/18:1(9Z)/19:0cycw7/16:0); Carbon dioxide; Coenzyme A; Cytidine monophosphate; Cytidine triphosphate; Dihydroxyacetone phosphate; Ethanolamine; Glycerol; Glycerol 3-phosphate; Hydrogen Ion; L-Serine; LPA(16:0/0:0); NADP; NADPH; Oleoyl-CoA; PA(16:0/18:1(9Z)); PE(16:0/18:1(9Z)); PG(16:0/18:1(9Z)); PG(19:0cycw7/16:0); PGP(19:0cycw7/16:0); PS(16:0/18:1(9Z)); Palmityl-CoA; Phosphate; Pyrophosphate; Water; a holo-[acyl-carrier protein]